Cardiolipin Biosynthesis CL(i-12:0/a-13:0/i-20:0/25:0) (SMP0408462)

Organism: Mus musculus
Category: Metabolite Pathway / Metabolic

Description:
Cardiolipin (CL) is an important component of the inner mitochondrial membrane where it constitutes about 20% of the total lipid composition. It is essential for the optimal function of numerous enzymes that are involved in mitochondrial energy metabolism (Wikipedia). Cardiolipin biosynthesis occurs mainly in the mitochondria, but there also exists an alternative synthesis route for CDP-diacylglycerol that takes place in the endoplasmic reticulum. This second route may supplement this pathway. All membrane-localized enzymes are coloured dark green in the image. First, dihydroxyacetone phosphate (or glycerone phosphate) from glycolysis is used by the cytosolic enzyme glycerol-3-phosphate dehydrogenase [NAD(+)] to synthesize sn-glycerol 3-phosphate. Second, the mitochondrial outer membrane enzyme glycerol-3-phosphate acyltransferase esterifies an acyl-group to the sn-1 position of sn-glycerol 3-phosphate to form 1-acyl-sn-glycerol 3-phosphate (lysophosphatidic acid or LPA). Third, the enzyme 1-acyl-sn-glycerol-3-phosphate acyltransferase converts LPA into phosphatidic acid (PA or 1,2-diacyl-sn-glycerol 3-phosphate) by esterifying an acyl-group to the sn-2 position of the glycerol backbone. PA is then transferred to the inner mitochondrial membrane to continue cardiolipin synthesis. Fourth, magnesium-dependent phosphatidate cytidylyltransferase catalyzes the conversion of PA into CDP-diacylglycerol. Fifth, CDP-diacylglycerol--glycerol-3-phosphate 3-phosphatidyltransferase synthesizes phosphatidylglycerophosphate (PGP). Sixth, phosphatidylglycerophosphatase and protein-tyrosine phosphatase dephosphorylates PGP to form phosphatidylglycerol (PG). Last, cardiolipin synthase catalyzes the synthesis of cardiolipin by transferring a phosphatidyl group from a second CDP-diacylglycerol to PG. It requires a divalent metal cation cofactor.

Proteins:
Glycerol-3-phosphate dehydrogenase [NAD(+)], cytoplasmic (Gpd1, P13707); Glycerol-3-phosphate dehydrogenase [NAD(+)], cytoplasmic (Gpd1, Q5DTS5); 1-Acyl-sn-glycerol-3-phosphate acyltransferase epsilon (Agpat5, Q9D1E8); 1-acyl-sn-glycerol-3-phosphate acyltransferase epsilon (Agpat5, Q8CGN6); Phosphatidate cytidylyltransferase 2 (Cds2, Q99L43); Phosphatidate cytidylyltransferase 2 (Cds2, Q6NSU1); CDP-diacylglycerol--glycerol-3-phosphate 3-phosphatidyltransferase, mitochondrial (Pgs1, Q8BHF7); CDP-diacylglycerol--glycerol-3-phosphate 3-phosphatidyltransferase, mitochondrial (Pgs1, Q8R4R7); Phosphatidylglycerophosphatase and protein-tyrosine phosphatase 1 (Ptpmt1, Q66GT5); Phosphatidylglycerophosphatase and protein-tyrosine phosphatase 1 (Ptpmt1, Q9D622); Glycerol-3-phosphate acyltransferase; Cardiolipin synthase

Genes in the diagram:
Gpam, Crls1

Metabolites:
Anteisotridecanoyl-CoA; CDP-DG(i-12:0/a-13:0); Coenzyme A; Cytidine monophosphate; Cytidine triphosphate; Dihydroxyacetone phosphate; Glycerol 3-phosphate; Hydrogen Ion; Isododecanoyl-CoA; LysoPA(i-12:0/0:0); NAD; NADH; PA(i-12:0/a-13:0); PG(16:0/16:0); PGP(i-12:0/a-13:0); Phosphate; Pyrophosphate; Water

Reactions among these elements:
1. Dihydroxyacetone phosphate + NADH => Glycerol 3-phosphate + NAD; enzyme: Glycerol-3-phosphate dehydrogenase [NAD(+)], cytoplasmic (Gpd1)
2. Isododecanoyl-CoA + Glycerol 3-phosphate => Coenzyme A + LysoPA(i-12:0/0:0); enzyme: Glycerol-3-phosphate acyltransferase
3. LysoPA(i-12:0/0:0) + Anteisotridecanoyl-CoA => PA(i-12:0/a-13:0) + Coenzyme A; enzyme: 1-Acyl-sn-glycerol-3-phosphate acyltransferase epsilon
4. Cytidine triphosphate + PA(i-12:0/a-13:0) => Pyrophosphate + CDP-DG(i-12:0/a-13:0); enzyme: Phosphatidate cytidylyltransferase 2
5. CDP-DG(i-12:0/a-13:0) + Glycerol 3-phosphate => PGP(i-12:0/a-13:0) + Cytidine monophosphate; enzyme: CDP-diacylglycerol--glycerol-3-phosphate 3-phosphatidyltransferase, mitochondrial

References:
PMID 3027100, PMID 3755721, PMID 3015943, PMID 1721057, PMID 16682971, PMID 16141072